peptidoglycan recycling I in an organism or community that the file does not name
Subsystem of output_pathwaytools_HS (PaulineGHG/aucomana), a genome-scale metabolic model of an organism or community that the file does not name. It holds 11 reactions and 15 genes.

1. N-acetylmuramic acid 6-phosphate etherase
   N-acetyl-D-muramate 6-phosphate + H2O <-> N-acetyl-D-glucosamine 6-phosphate + (R)-lactate  (cytosol)
   Genes: CP000802_1_2553

2. N-acetylglucosamine-6-phosphate deacetylase
   N-acetyl-D-glucosamine 6-phosphate + H2O -> D-glucosamine 6-phosphate + acetate  (cytosol)
   Genes: (CP000802_1_3327) or (CP000802_1_0720)

3. phosphoglucosamine mutase
   D-glucosamine 6-phosphate <-> α-D-glucosamine 1-phosphate  (cytosol)
   Genes: CP000802_1_3370

4. UDP-N-acetylglucosamine diphosphorylase/glucosamine-1-phosphate N-acetyltransferase
   acetyl-CoA + α-D-glucosamine 1-phosphate -> N-acetyl-α-D-glucosamine 1-phosphate + coenzyme A + H+  (cytosol)
   Genes: CP000802_1_3945

5. UDP-N-acetylglucosamine diphosphorylase/glucosamine-1-phosphate N-acetyltransferase
   UTP + H+ + N-acetyl-α-D-glucosamine 1-phosphate -> UDP-N-acetyl-α-D-glucosamine + diphosphate  (cytosol)
   Genes: CP000802_1_3945

6. UDP-N-acetylglucosamine 1-carboxyvinyltransferase
   UDP-N-acetyl-α-D-glucosamine + phosphoenolpyruvate -> UDP-N-acetyl-α-D-glucosamine-enolpyruvate + phosphate  (cytosol)
   Genes: CP000802_1_3384

7. UDP-N-acetylenolpyruvoylglucosamine reductase
   H+ + NADPH + UDP-N-acetyl-α-D-glucosamine-enolpyruvate -> NADP+ + UDP-N-acetyl-α-D-muramate  (cytosol)
   Genes: CP000802_1_4206

8. UDP-N-acetylmuramate:L-alanyl-gamma-D-glutamyl- meso-diaminopimelate ligase
   UDP-N-acetyl-α-D-muramate + L-alanyl-γ-D-glutamyl-meso-diaminopimelate + ATP -> H+ + UDP-N-acetyl-α-D-muramoyl-L-alanyl-γ-D-glutamyl-meso-2,6-diaminopimelate + ADP + phosphate  (cytosol)
   Genes: CP000802_1_4485

9. N-acetylmuramoyl-L-alanine amidase amiD
   GlcNAc-1,6-anhMurNAc-L-Ala-γ-D-Glu-DAP-D-Ala + H2O -> N-acetyl-β-D-glucosamine-1,6-anhydro-N-acetyl-β-D-muramate + L-alanyl-γ-D-glutamyl-meso-2,6-diaminopimeloyl-D-alanine  (cytosol)
   Genes: (CP000802_1_2956) or (CP000802_1_4410) or (CP000802_1_2561) or (CP000802_1_0968) or (CP000802_1_0114)

10. beta-N-acetylhexosaminidase
   N-acetyl-β-D-glucosamine-1,6-anhydro-N-acetyl-β-D-muramate + H2O -> N-acetyl-β-D-glucosamine + 1,6-anhydro-N-acetyl-β-muramate  (cytosol)
   Genes: CP000802_1_1225

11. muramoyltetrapeptide carboxypeptidase
   L-alanyl-γ-D-glutamyl-meso-2,6-diaminopimeloyl-D-alanine + H2O -> L-alanyl-γ-D-glutamyl-meso-diaminopimelate + D-alanine  (cytosol)
   Genes: CP000802_1_1289